SRR9222101.asm1 (Gibbons-Lab/2021_microbiome_course_data): Cofactor and Prosthetic Group Metabolism
Organism: an organism or community that the file does not name
16 reactions and 15 genes.
The model file names no subsystems; reactions are grouped by the subsystem or pathway that their identifiers have in BiGG, VMH, KEGG or MetaCyc, so a group may be only a fragment of its pathway.

1. 4-(cytidine 5'-diphospho)-2-C-methyl-D-erythritol kinase
   4-(cytidine 5'-diphospho)-2-C-methyl-D-erythritol + ATP -> 2-phospho-4-(cytidine 5'-diphospho)-2-C-methyl-D-erythritol + ADP + H+  (cytosol)
   Genes: k141_30_30

2. GTP cyclohydrolase II
   GTP + 3 H2O -> 2 5 Diamino 6 hydroxy 4 5 phosphoribosylamino pyrimidine + Formate + 2 H+ + Diphosphate  (cytosol)
   Genes: k141_76_55

3. ATP:GTP 3'-diphosphotransferase, EC 2.7.6.5
   ATP + GTP -> AMP + Guanosine 3'-diphosphate 5'-triphosphate + H+  (cytosol)
   Genes: k141_77_235

4. NAD kinase
   ATP + Nicotinamide adenine dinucleotide -> ADP + Nicotinamide adenine dinucleotide phosphate + H+  (cytosol)
   Genes: k141_56_23

5. Nucleotide phosphatase
   Nicotinate D-ribonucleoside + Phosphate <-> Nicotinate + Alpha-D-Ribose 1-phosphate + H+  (cytosol)
   Genes: k141_18_38

6. Purine-nucleoside phosphorylase
   Phosphate + N Ribosylnicotinamide <-> Nicotinamide + Alpha-D-Ribose 1-phosphate + H+  (cytosol)
   Genes: k141_18_38

7. Phosphopantothenate-cysteine ligase
   D-4'-Phosphopantothenate + CTP + L-Cysteine -> N-((R)-4-Phosphopantothenoyl)-L-cysteine + CMP + Diphosphate + H+  (cytosol)
   Genes: k141_13_25

8. Pyridoxal kinase
   ATP + Pyridoxal -> ADP + Pyridoxal 5'-phosphate + H+  (cytosol)

9. Riboflavin synthase
   4-(1-D-Ribitylamino)-5-aminouracil + 3,4-dihydroxy-2-butanone 4-phosphate -> 6,7-Dimethyl-8-(1-D-ribityl)lumazine + 2 H2O + Phosphate  (cytosol)
   Genes: k141_76_56

10. Staphyloferrin A Mediated Iron Acquisition
   Fe2+ + Staphyloferrin A <-> Iron bound extracellular staphyloferrin A  (extracellular space)
   Genes: k141_52_100

11. Staphyloferrin B Mediated Iron Acquisition
   Fe2+ + Staphyloferrin B <-> Iron bound extracellular staphyloferrin B  (extracellular space)
   Genes: k141_52_100

12. Hydrogen peroxide reductase (thioredoxin), EC 1.11.1.15, 1.11.1.16
   Hydrogen peroxide + Reduced thioredoxin -> 2 H2O + Oxidized thioredoxin  (cytosol)
   Genes: k141_13_43 or k141_62_28 or k141_9_59 or (k141_13_43 and k141_62_29) or (k141_13_43 and k141_9_59)

13. Uroporphyrinogen methyltransferase
   2 S-Adenosyl-L-methionine + Uroporphyrinogen III -> 2 S-Adenosyl-L-homocysteine + Dihydrosirohydrochlorin + H+  (cytosol)
   Genes: k141_62_63

14. Thiazole phosphate synthesis
   ATP + L-Cysteine + 1-deoxy-D-xylulose 5-phosphate + L-Tyrosine -> 4-Hydroxy-benzyl alcohol + 4-Methyl-5-(2-phosphoethyl)-thiazole + L-Alanine + AMP + CO2 + H2O + Diphosphate + H+  (cytosol)

15. GcvH-L complex ADP ribosylation
   N-Lipoyl gcvh-L protein + Nicotinamide adenine dinucleotide -> N-Lipoyl ADP-ribose gcvh-L protein + Nicotinamide  (cytosol)
   Genes: k141_77_439

16. GcvH-L complex reverse ADP ribosylation
   N-Lipoyl ADP-ribose gcvh-L protein + H2O -> ADPribose + N-Lipoyl gcvh-L protein + H+  (cytosol)
   Genes: k141_77_440